Cardiolipin Biosynthesis CL(i-12:0/19:0/23:0/25:0) (SMP0710237)

Organism: Rattus norvegicus
Category: Metabolite Pathway / Metabolic
Propagated by homology from SMP0245482

Summary:
Cardiolipin (CL) is an important component of the inner mitochondrial membrane where it constitutes about 20% of the total lipid composition. It is essential for the optimal function of numerous enzymes that are involved in mitochondrial energy metabolism (Wikipedia). Cardiolipin biosynthesis occurs mainly in the mitochondria, but there also exists an alternative synthesis route for CDP-diacylglycerol that takes place in the endoplasmic reticulum. This second route may supplement this pathway. All membrane-localized enzymes are coloured dark green in the image. First, dihydroxyacetone phosphate (or glycerone phosphate) from glycolysis is used by the cytosolic enzyme glycerol-3-phosphate dehydrogenase [NAD(+)] to synthesize sn-glycerol 3-phosphate. Second, the mitochondrial outer membrane enzyme glycerol-3-phosphate acyltransferase esterifies an acyl-group to the sn-1 position of sn-glycerol 3-phosphate to form 1-acyl-sn-glycerol 3-phosphate (lysophosphatidic acid or LPA). Third, the enzyme 1-acyl-sn-glycerol-3-phosphate acyltransferase converts LPA into phosphatidic acid (PA or 1,2-diacyl-sn-glycerol 3-phosphate) by esterifying an acyl-group to the sn-2 position of the glycerol backbone. PA is then transferred to the inner mitochondrial membrane to continue cardiolipin synthesis. Fourth, magnesium-dependent phosphatidate cytidylyltransferase catalyzes the conversion of PA into CDP-diacylglycerol. Fifth, CDP-diacylglycerol--glycerol-3-phosphate 3-phosphatidyltransferase synthesizes phosphatidylglycerophosphate (PGP). Sixth, phosphatidylglycerophosphatase and protein-tyrosine phosphatase dephosphorylates PGP to form phosphatidylglycerol (PG). Last, cardiolipin synthase catalyzes the synthesis of cardiolipin by transferring a phosphatidyl group from a second CDP-diacylglycerol to PG. It requires a divalent metal cation cofactor.

References:
PMID 15057822, PMID 22673903, PMID 15489334, PMID 15632090